One subsystem of iUMN146_1321 (pascalaldo/bigg_models_data), a genome-scale metabolic model of an organism or community that the file does not name: 8 reactions and 10 genes.

- Isocitrate -> Succinate + Glyoxylate in the cytosol. Isocitrate lyase (EC 4.1.3.1), encoded by UM146_20135.
- Glyoxylate + Acetyl-CoA + H2O -> CoA + L-Malate + H+ in the cytosol. malate synthase (EC 2.3.3.9), encoded by UM146_20130 or UM146_01520.
- L-Malate + NAD+ -> Pyruvate + CO2 + NADH in the cytosol. malic enzyme (NAD) (EC 1.1.1.38, 1.1.1.39), encoded by UM146_09635.
- L-Malate + NADP+ -> CO2 + Pyruvate + NADPH in the cytosol. malic enzyme (NADP) (EC 1.1.1.40), encoded by UM146_04360.
- H2O + Diphosphate -> 2 Phosphate + H+ in the cytosol. inorganic diphosphatase (EC 3.6.1.1), encoded by UM146_02835 or UM146_21395 or UM146_04215.
- Inorganic triphosphate + H2O -> Phosphate + H+ + Diphosphate in the cytosol. inorganic triphosphatase (EC 3.6.1.25), encoded by UM146_04215 or UM146_02835.
- Phosphoenolpyruvate + H2O + CO2 -> Phosphate + H+ + Oxaloacetate in the cytosol. phosphoenolpyruvate carboxylase (EC 4.1.1.31), encoded by UM146_20035.
- ATP + Oxaloacetate -> CO2 + Phosphoenolpyruvate + ADP in the cytosol. phosphoenolpyruvate carboxykinase (EC 4.1.1.49), encoded by UM146_17070.

Genes: UM146_20135, UM146_20130, UM146_01520, UM146_09635, UM146_04360, UM146_02835, UM146_21395, UM146_04215, UM146_20035, UM146_17070

Subsystem: Anaplerotic Reactions